SRR9220772.asm1 (Gibbons-Lab/2021_microbiome_course_data): Citric Acid Cycle
Organism: an organism or community that the file does not name
12 reactions and 14 genes.
The model file names no subsystems; reactions are grouped by the subsystem or pathway that their identifiers have in BiGG, VMH, KEGG or MetaCyc, so a group may be only a fragment of its pathway.

- FADH2 + Fumarate -> FAD + Succinate in the cytosol. FRD (EC 1.3.5.1), encoded by k141_18_395 or (k141_18_395 and k141_18_396).
- ATP + CoA + Succinate <-> ADP + Phosphate + Succinyl-CoA in the cytosol. Succinyl-CoA synthetase (ADP-forming) (EC 6.2.1.5), encoded by k141_18_100 and k141_18_99.
- Fumarate + Menaquinol 8 -> Menaquinone 8 + Succinate in the cytosol. Fumarate reductase, encoded by k141_18_395 or (k141_18_395 and k141_18_396).
- 2-Demethylmenaquinol 8 + Fumarate -> 2-Demethylmenaquinone 8 + Succinate in the cytosol. Fumarate reductase (EC 1.3.99.1), encoded by k141_18_395 or (k141_18_395 and k141_18_396).
- L-Malate + NAD+ <-> H+ + NADH + Oxaloacetate in the cytosol. Malate dehydrogenase (EC 1.1.1.299, 1.1.1.37), encoded by k141_11_212 or k141_7_18.
- Acetyl-CoA + H2O + Oxaloacetate -> Citrate + CoA + H+ in the cytosol. Citrate synthase (EC 2.3.3.1, 2.3.3.16, 2.3.3.3), encoded by k141_12_18.
- Citrate <-> Isocitrate in the cytosol. Aconitate hydratase (EC 4.2.1.3), encoded by k141_11_276 or k141_12_294 or (k141_12_294 and k141_12_295).
- Cis-Aconitate + H2O <-> Isocitrate in the cytosol. Aconitase (half-reaction B, Isocitrate hydro-lyase) (EC 4.2.1.3), encoded by k141_11_276 or k141_12_294.
- Isocitrate + NADP+ <-> 2-Oxoglutarate + CO2 + NADPH in the cytosol. Isocitrate dehydrogenase (NADP) (EC 1.1.1.42), encoded by k141_17_43 or k141_18_181.
- 2-Oxoglutarate + CoA + NAD+ -> CO2 + NADH + Succinyl-CoA in the cytosol. 2-Oxogluterate dehydrogenase (EC 1.2.1.52, 1.2.4.2, 1.8.1.4, 2.3.1.61), encoded by k141_16_57.
- Citrate <-> Cis-Aconitate + H2O in the cytosol. Aconitase (half-reaction A, Citrate hydro-lyase) (EC 4.2.1.3), encoded by k141_11_276 or k141_12_294.
- FADH2 + Fumarate -> FAD + Succinate in the cytosol. Succinate dehydrogenase (EC 1.3.5.1), encoded by k141_17_38 or k141_18_395 or (k141_18_395 and k141_18_396).